One subsystem of Gut microbiome atlas model msp_0196, a genome-scale metabolic model of Alistipes shahii (metagenomic species pangenome msp_0196): 11 reactions.
The model file names no subsystems; reactions are grouped by the subsystem or pathway that their identifiers have in BiGG, VMH, KEGG or MetaCyc, so a group may be only a fragment of its pathway.

- NH3 + Doxifluridine -> H2O + H+ + 5'-Deoxy-5-fluorocytidine in the cytosol. 5'-deoxy-5-fluorocytidine aminohydrolase (EC 3.5.4.5), no gene assigned.
- Ribose 1-phosphate + 5-FU <-> Phosphate + H+ + 5-Fluorouridine in the cytosol. 5-fluorouridine:phosphate alpha-D-ribosyltransferase (EC 2.4.2.3), no gene assigned.
- ATP + 5-Fluorouridine <-> ADP + 5-Fluorouridine monophosphate in the cytosol. ATP:5-fluorouridine 5'-phosphotransferase (EC 2.7.1.48), no gene assigned.
- PRPP + 5-FU -> PPi + 5-Fluorouridine monophosphate in the cytosol. 5-fluorouridine monophosphate:diphosphate (EC 2.4.2.10), no gene assigned.
- ATP + Floxuridine -> ADP + 5-Fluorodeoxyuridine monophosphate in the cytosol. ATP:5-fluorodeoxyuridine 5'-phosphotransferase (EC 2.7.1.21), no gene assigned.
- PRPP + Mercaptopurine <-> PPi + 6-Thioinosine 5'-monophosphate in the cytosol. 6-thioinosine 5'-monophosphate:diphosphate (EC 2.4.2.8), no gene assigned.
- H2O + NAD + 6-Thioinosine 5'-monophosphate <-> NADH + H+ + 6-Thioxanthine 5'-monophosphate in the cytosol. 6-thioinosine 5'-monophosphate:NAD+ oxidoreductase (EC 1.1.1.205), no gene assigned.
- PRPP + 6-Methylmercaptopurine -> PPi + 6-Methylthioinosine-5'-monophosphate in the cytosol. 6-methylthiopurine 5'-monophosphate ribonucleotide:diphosphate (EC 2.4.2.8), no gene assigned.
- PRPP + Thioguanine <-> PPi + 6-Thioguanosine monophosphate in the cytosol. 6-thioguanosine monophosphate:diphosphate (EC 2.4.2.8), no gene assigned.
- PPi + AMP + L-Glutamate + H+ + 6-Thioguanosine monophosphate -> H2O + ATP + L-Glutamine + 6-Thioxanthine 5'-monophosphate in the cytosol. 6-thioxanthine 5'-monophosphate:L-glutamine amido-ligase (EC 6.3.5.2), no gene assigned.
- H2O + SN-38G -> Glucuronate + SN-38 in the cytosol. SN38 glucuronide glucuronosohydrolase (EC 3.2.1.31), no gene assigned.

Subsystem: Drug metabolism - other enzymes